Anthocyanin biosynthesis in Ligilactobacillus agilis
Subsystem of Lactobacillus agilis strain UMNLA7 (Tjmoutinho/Lactobacillus), a genome-scale metabolic model of Ligilactobacillus agilis. It holds 6 reactions and 1 gene.
The model file names no subsystems; reactions are grouped by the subsystem or pathway that their identifiers have in BiGG, VMH, KEGG or MetaCyc, so a group may be only a fragment of its pathway.

1. hydroxycinnamoyl-CoA:anthocyanidin 3,5-diglucoside 5-O-glucoside-6'''-O-hydroxycinnamoyltransferase (rxn07670_c), EC 2.3.1.153
   4-Coumaroyl-CoA + Pelargonin <-> CoA + Pelargonidin 3-O-beta-D-glucoside 5-O-(6-coumaroyl-beta-D-glucoside)  (cytosol)
   Genes: 1601_._6_._peg_._1721

2. hydroxycinnamoyl-CoA:anthocyanidin 3,5-diglucoside 5-O-glucoside-6'''-O-hydroxycinnamoyltransferase (rxn07721_c), EC 2.3.1.153
   Caffeoyl-CoA + Cyanin <-> CoA + Cyanidin 3-glucoside 5-caffeoylglucoside  (cytosol)
   Genes: 1601_._6_._peg_._1721

3. hydroxycinnamoyl-CoA:anthocyanidin 3,5-diglucoside 5-O-glucoside-6'''-O-hydroxycinnamoyltransferase (rxn07734_c), EC 2.3.1.153
   Caffeoyl-CoA + Delphin <-> CoA + Delphinidin 3-glucoside 5-caffoyl-glucoside  (cytosol)
   Genes: 1601_._6_._peg_._1721

4. hydroxycinnamoyl-CoA:anthocyanidin 3,5-diglucoside 5-O-glucoside-6'''-O-hydroxycinnamoyltransferase (rxn07673_c), EC 2.3.1.153
   4-Coumaroyl-CoA + Delphin <-> CoA + Delphinidin 3-O-beta-D-glucoside 5-O-(6-coumaroyl-beta-D-glucoside)  (cytosol)
   Genes: 1601_._6_._peg_._1721

5. hydroxycinnamoyl-CoA:anthocyanidin 3,5-diglucoside 5-O-glucoside-6'''-O-hydroxycinnamoyltransferase (rxn07720_c), EC 2.3.1.153
   Caffeoyl-CoA + Pelargonin <-> CoA + Pelargonidin 3-glucoside 5-caffeoylglucoside  (cytosol)
   Genes: 1601_._6_._peg_._1721

6. hydroxycinnamoyl-CoA:anthocyanidin 3,5-diglucoside 5-O-glucoside-6'''-O-hydroxycinnamoyltransferase (rxn07672_c), EC 2.3.1.153
   4-Coumaroyl-CoA + Cyanin <-> CoA + Cyanidin 3-O-beta-D-glucoside 5-O-(6-coumaroyl-beta-D-glucoside)  (cytosol)
   Genes: 1601_._6_._peg_._1721